Path2Models BMID000000140754: Lipoic acid metabolism
Organism: Leuconostoc citreum (strain KM20)
2 reactions and 2 genes.
The model assigns no subsystems; reactions are grouped by the KEGG pathway of their KEGG reaction, so a group may be only a fragment of its pathway. Arrows are two-way because the pipeline did not curate directions.

1. R07771, EC 2.7.7.63
   AMP + a [lipoyl-carrier protein] N6-lipoyl-L-lysine <=> lipoyl-AMP(1-) + apoprotein  (intracellular)
   Genes: LCK_00423

2. ATP:lipoate adenylyltransferase, EC 2.7.7.63
   H(+) + lipoate + ATP <=> diphosphate(3-) + lipoyl-AMP(1-)  (intracellular)
   Genes: LCK_00423 or MetaCyc_GHNF_444_MONOMER

Genes: LCK_00423, MetaCyc_GHNF_444_MONOMER